output_orthofinder_from_IAI1 (PaulineGHG/aucomana): 5-aminoimidazole ribonucleotide biosynthesis II
Organism: an organism or community that the file does not name
4 reactions and 4 genes.

1. phosphoribosylglycinamide synthetase phosphoribosylamine-glycine ligase (GLYRIBONUCSYN-RXN)
   glycine + 5-phospho-β-D-ribosylamine + ATP -> H+ + ADP + phosphate + N1-(5-phospho-β-D-ribosyl)glycinamide  (cytosol)
   Genes: c4963

2. phosphoribosylaminoimidazole synthetase (AIRS-RXN)
   ATP + 2-(formamido)-N1-(5-phospho-β-D-ribosyl)acetamidine -> H+ + ADP + phosphate + 5-amino-1-(5-phospho-β-D-ribosyl)imidazole  (cytosol)
   Genes: c3017

3. phosphoribosylformyl-glycineamide synthetase (FGAMSYN-RXN)
   ATP + L-glutamine + N2-formyl-N1-(5-phospho-β-D-ribosyl)glycinamide + H2O -> H+ + L-glutamate + ADP + phosphate + 2-(formamido)-N1-(5-phospho-β-D-ribosyl)acetamidine  (cytosol)
   Genes: c3080

4. amidophosphoribosyltransferase (PRPPAMIDOTRANS-RXN)
   5-phospho-β-D-ribosylamine + L-glutamate + diphosphate <-> 5-phospho-α-D-ribose 1-diphosphate + L-glutamine + H2O  (cytosol)
   Genes: c2856

Genes: c3017, c3080, c4963, c2856